PWY-8279 in an organism or community that the file does not name
Subsystem of SRR22360836_bin.2 (ParkinsonLab/Chicken_microbiome), a genome-scale metabolic model of an organism or community that the file does not name. It holds 75 reactions and 4 genes.

1. Butanoate:CoA ligase (AMP-forming) (rxn00873_c0), EC 6.2.1.3
   ATP + CoA + Butyrate → PPi + H+ + AMP + Butyryl-CoA  (cytosol)
   KEGG R01176; MetaNetX MNXR106852

2. Palmitate:CoA ligase (AMP-forming) (rxn00947_c0), EC 6.2.1.3
   ATP + CoA + Palmitate → PPi + H+ + AMP + Palmitoyl-CoA  (cytosol)
   KEGG R01280; MetaNetX MNXR99153

3. FACOAL140(ISO) (rxn05247_c0), EC 6.2.1.3
   ATP + CoA + fa1 → PPi + AMP + fa1coa  (cytosol)

4. FACOAL150(anteiso) (rxn05248_c0), EC 6.2.1.3
   ATP + CoA + fa4 → PPi + AMP + fa4coa  (cytosol)

5. FACOAL150(ISO) (rxn05249_c0), EC 6.2.1.3
   ATP + CoA + fa3 → PPi + AMP + fa3coa  (cytosol)

6. FACOAL160(ISO) (rxn05250_c0), EC 6.2.1.3
   ATP + CoA + fa6 → PPi + AMP + fa6coa  (cytosol)

7. FACOAL170(anteiso) (rxn05251_c0), EC 6.2.1.3
   ATP + CoA + fa12 → PPi + AMP + fa12coa  (cytosol)

8. FACOAL170(ISO) (rxn05252_c0), EC 6.2.1.3
   ATP + CoA + fa11 → PPi + AMP + fa11coa  (cytosol)

9. (3R)-3-Hydroxybutanoyl-[acyl-carrier-protein] hydro-lyase (rxn05329_c0), EC 4.2.1.59, 4.2.1.58, 4.2.1.60, 4.2.1.61
   (R)-3-Hydroxybutanoyl-[acyl-carrier protein] → H2O + But-2-enoyl-[acyl-carrier protein]  (cytosol)
   KEGG R04428; MetaNetX MNXR94886

10. 3-hydroxyacyl-[acyl-carrier-protein] dehydratase (n-C4:0) (rxn07981_c0), EC 4.2.1.59, 4.2.1.58, 4.2.1.60, 4.2.1.61
   (R)-3-Hydroxyacyl-[acyl-carrier protein] ⇌ H2O + But-2-enoyl-[acyl-carrier protein]  (cytosol)

11. (3R)-3-Hydroxybutanoyl-[acyl-carrier-protein] hydro-lyase (rxn05330_c0), EC 4.2.1.59, 4.2.1.58, 4.2.1.60, 4.2.1.61
   D-3-Hydroxyhexanoyl-[acp] ⇌ H2O + (2E)-Hexenoyl-[acp]  (cytosol)
   KEGG R04954; MetaNetX MNXR94887

12. Hexanoyl-[acyl-carrier protein]:oxoacyl- and enoyl-reducing and thioester-hydrolysing) (rxn05357_c0), EC 1.3.1.39, 1.3.1.10
   H+ + NADPH + (2E)-Hexenoyl-[acp] → NADP + Hexanoyl-ACP  (cytosol)
   Genes: k141_91278_677_1432
   KEGG R04956; MetaNetX MNXR109247

13. hexanoyl-[acyl-carrier protein]:malonyl-[acyl-carrier-protein] C-acyltransferase (decarboxylating) (rxn05350_c0), EC 2.3.1.179, 2.3.1.41
   H+ + Hexanoyl-ACP + Malonyl-acyl-carrierprotein- → CO2 + ACP + 3-oxooctanoyl-acp  (cytosol)
   Genes: k141_101477_509_1735 or k141_52603_2648_1719
   KEGG R04957; MetaNetX MNXR109248

14. (3R)-3-Hydroxypalmitoyl-[acyl-carrier-protein] hydro-lyase (rxn05332_c0), EC 4.2.1.59, 4.2.1.58, 4.2.1.60, 4.2.1.61
   R-3-hydroxypalmitoyl-acyl-carrierprotein- ⇌ H2O + (2E)-Hexadecenoyl-[acp]  (cytosol)
   KEGG R04544; MetaNetX MNXR94881

15. trans hexadecenoyl-[acp] reductase (NADPH, B-specific) (rxn08393_c0), EC 1.3.1.39, 1.3.1.10
   H+ + NADPH + (2E)-Hexadecenoyl-[acp] ⇌ NADP + Palmitoyl-ACP  (cytosol)
   Genes: k141_91278_677_1432

16. 3-oxoacyl-[acyl-carrier-protein] synthase (n-C18:0) (rxn08001_c0), EC 2.3.1.179, 2.3.1.41
   H+ + Malonyl-acyl-carrierprotein- + Palmitoyl-ACP → CO2 + ACP + 3-Oxooctadecanoyl-[acyl-carrier protein]  (cytosol)
   Genes: k141_101477_509_1735

17. (3R)-3-Hydroxybutanoyl-[acyl-carrier-protein] hydro-lyase (rxn05333_c0), EC 4.2.1.59, 4.2.1.58, 4.2.1.60, 4.2.1.61
   (R)-3-Hydroxydecanoyl-[acyl-carrier protein] ⇌ H2O + (2E)-Decenoyl-[acp]  (cytosol)
   KEGG R04535; MetaNetX MNXR94876

18. (3R)-3-Hydroxybutanoyl-[acyl-carrier-protein] hydro-lyase (rxn05334_c0), EC 4.2.1.59, 4.2.1.58, 4.2.1.60, 4.2.1.61
   (R)-3-Hydroxyoctanoyl-[acyl-carrier protein] → H2O + (2E)-Octenoyl-[acp]  (cytosol)
   KEGG R04537; MetaNetX MNXR94888

19. Octanoyl-[acyl-carrier protein]:malonyl-CoA C-acyltransferase(decarboxylating, oxoacyl- and enoyl-reducing and thioester-hydrolysing) (rxn05352_c0), EC 1.3.1.39, 1.3.1.10
   H+ + NADPH + (2E)-Octenoyl-[acp] → NADP + Octanoyl-ACP  (cytosol)
   Genes: k141_91278_677_1432
   KEGG R04959; MetaNetX MNXR109250

20. Octanoyl-[acyl-carrier protein]:malonyl-[acyl-carrier-protein] C-acyltransferase (decarboxylating) (rxn05343_c0), EC 2.3.1.179, 2.3.1.41
   H+ + Octanoyl-ACP + Malonyl-acyl-carrierprotein- → CO2 + 3-oxodecanoyl-acp + ACP  (cytosol)
   Genes: k141_101477_509_1735 or k141_52603_2648_1719
   KEGG R04960; MetaNetX MNXR109251

21. fatty-acyl-ACP hydrolase (rxn08438_c0), EC 3.1.2.14
   H2O + Octanoyl-ACP → H+ + ACP + octanoate  (cytosol)
   KEGG R08157; MetaNetX MNXR111734

22. octanoyl-CoA ligase (rxn09444_c0), EC 6.2.1.3
   ATP + CoA + octanoate → PPi + H+ + AMP + Octanoyl-CoA  (cytosol)
   MetaNetX MNXR99205

23. (3R)-3-Hydroxypalmitoyl-[acyl-carrier-protein] hydro-lyase (rxn05335_c0), EC 4.2.1.59, 4.2.1.58, 4.2.1.60, 4.2.1.61
   HMA ⇌ H2O + (2E)-Tetradecenoyl-[acp]  (cytosol)
   KEGG R04568; MetaNetX MNXR94879

24. Tetradecanoyl-[acyl-carrier protein]:malonyl-[acyl-carrier-protein] C-acyltransferase (decarboxylating) (rxn05344_c0), EC 2.3.1.179, 2.3.1.41
   H+ + Myristoyl-ACP + Malonyl-acyl-carrierprotein- → CO2 + ACP + 3-oxohexadecanoyl-acp  (cytosol)
   Genes: k141_101477_509_1735 or k141_52603_2648_1719
   KEGG R04968; MetaNetX MNXR109257

25. butyryl-[acyl-carrier protein]:malonyl-[acyl-carrier-protein] C-acyltransferase (decarboxylating) (rxn05346_c0), EC 2.3.1.179, 2.3.1.41
   H+ + Butyryl-ACP + Malonyl-acyl-carrierprotein- → CO2 + ACP + 3-Oxohexanoyl-[acp]  (cytosol)
   Genes: k141_101477_509_1735 or k141_52603_2648_1719
   KEGG R04952; MetaNetX MNXR109245

26. Decanoyl-[acyl-carrier protein]:malonyl-[acyl-carrier-protein] C-acyltransferase (decarboxylating) (rxn05348_c0), EC 2.3.1.179, 2.3.1.41
   H+ + Decanoyl-ACP + Malonyl-acyl-carrierprotein- → CO2 + ACP + 3-oxododecanoyl-acp  (cytosol)
   Genes: k141_101477_509_1735 or k141_52603_2648_1719
   KEGG R04963; MetaNetX MNXR109254

27. Dodecanoyl-[acyl-carrier protein]: malonyl-CoA C-acyltransferase(decarboxylating, oxoacyl- and enoyl-reducing and thioester-hydrolysing) (rxn05355_c0), EC 1.3.1.39, 1.3.1.10
   H+ + NADPH + (2E)-Dodecenoyl-[acp] → NADP + Dodecanoyl-ACP  (cytosol)
   Genes: k141_91278_677_1432
   KEGG R04725; MetaNetX MNXR109081

28. dodecanoyl-[acyl-carrier-protein]:malonyl-[acyl-carrier-protein] C-acyltransferase (decarboxylating) (rxn05345_c0), EC 2.3.1.179, 2.3.1.41
   H+ + Dodecanoyl-ACP + Malonyl-acyl-carrierprotein- → CO2 + ACP + 3-oxotetradecanoyl-acp  (cytosol)
   Genes: k141_101477_509_1735 or k141_52603_2648_1719
   KEGG R04726; MetaNetX MNXR109082

29. Dodecanoyl-[acyl-carrier-protein] hydrolase (rxn06556_c0), EC 3.1.2.21
   H2O + Dodecanoyl-ACP → H+ + ACP + ddca  (cytosol)
   Genes: k141_41119_14493_16721
   KEGG R04014; MetaNetX MNXR108591

30. acyl-coenzyme A ligase (rxn09452_c0), EC 6.2.1.3
   ATP + CoA + ddca → PPi + H+ + AMP + Lauroyl-CoA  (cytosol)
   MetaNetX MNXR120051

31. Acyl-[acyl-carrier protein]:NADP+ oxidoreductase (A-specific) (rxn05995_c0), EC 1.3.1.39, 1.3.1.10
   H+ + NADPH + trans-2,3-Dehydroacyl-[acyl-carrier protein] → NADP + Acyl-[acyl-carrier protein]  (cytosol)
   Genes: k141_91278_677_1432
   KEGG R01404; MetaNetX MNXR106971

32. (3R)-3-Hydroxypalmitoyl-[acyl-carrier protein] hydro-lyase (rxn06698_c0), EC 4.2.1.59, 4.2.1.58, 4.2.1.60, 4.2.1.61
   R-3-hydroxypalmitoyl-acyl-carrierprotein- ⇌ H2O + 2-Hexadecenoyl-[acyl-carrier protein]  (cytosol)

33. 3-hydroxyacyl-[acyl-carrier-protein] dehydratase (n-C12:1) (rxn07976_c0), EC 4.2.1.59, 4.2.1.58, 4.2.1.60, 4.2.1.61
   (R)-3-hydroxy-cis-dodec-5-enoyl-[acyl-carrier protein] → H2O + trans-3-cis-5-dodecenoyl-[acyl-carrier protein]  (cytosol)

34. 3-hydroxyacyl-[acyl-carrier-protein] dehydratase (n-C14:1) (rxn07977_c0), EC 4.2.1.59, 4.2.1.58, 4.2.1.60, 4.2.1.61
   (R)-3-hydroxy-cis-myristol-7-eoyl-[acyl-carrier protein] → H2O + trans-3-cis-7-myristoleoyl-[acyl-carrier protein]  (cytosol)

35. 3-hydroxyacyl-[acyl-carrier-protein] dehydratase (n-C16:1) (rxn07978_c0), EC 4.2.1.59, 4.2.1.58, 4.2.1.60, 4.2.1.61
   (R)-3-hydroxy-cis-palm-9-eoyl-[acyl-carrier protein] → H2O + trans-3-cis-9-palmitoleoyl-[acyl-carrier protein]  (cytosol)

36. 3-hydroxyacyl-[acyl-carrier-protein] dehydratase (n-C18:0) (rxn07979_c0), EC 4.2.1.59, 4.2.1.58, 4.2.1.60, 4.2.1.61
   R-3-Hydroxyoctadecanoyl-acyl-carrierprotein- → H2O + trans-octadec-2-enoyl-[acyl-carrier protein]  (cytosol)
   KEGG R07764; MetaNetX MNXR94883

37. 3-hydroxyacyl-[acyl-carrier-protein] dehydratase (n-C18:1) (rxn07980_c0), EC 4.2.1.59, 4.2.1.58, 4.2.1.60, 4.2.1.61
   (R)-3-hydroxy-cis-vacc-11-enoyl-[acyl-carrier protein] → H2O + trans-3-cis-11-vacceoyl-[acyl-carrier protein]  (cytosol)

38. 3-oxoacyl-[acyl-carrier-protein] synthase (n-C12:1) (rxn07997_c0), EC 2.3.1.179, 2.3.1.41
   H+ + Malonyl-acyl-carrierprotein- + cis-dec-3-enoyl-[acyl-carrier protein] → CO2 + ACP + 3-oxo-cis-dodec-5-enoyl-[acyl-carrier protein]  (cytosol)
   Genes: k141_101477_509_1735

39. 3-oxoacyl-[acyl-carrier-protein] synthase (n-C14:1) (rxn07998_c0), EC 2.3.1.179, 2.3.1.41
   H+ + Malonyl-acyl-carrierprotein- + cis-dodec-5-enoyl-[acyl-carrier protein] → CO2 + ACP + 3-oxo-cis-myristol-7-eoyl-[acyl-carrier protein]  (cytosol)
   Genes: k141_101477_509_1735

40. 3-oxoacyl-[acyl-carrier-protein] synthase (n-C16:1) (rxn08000_c0), EC 2.3.1.179, 2.3.1.41
   H+ + Malonyl-acyl-carrierprotein- + Tetradecenoyl-ACP → CO2 + ACP + 3-oxo-cis-palm-9-eoyl-[acyl-carrier protein]  (cytosol)
   Genes: k141_101477_509_1735

41. 3-oxoacyl-[acyl-carrier-protein] synthase (n-C18:1) (rxn08002_c0), EC 2.3.1.179, 2.3.1.41
   H+ + Malonyl-acyl-carrierprotein- + Hexadecenoyl-ACP → CO2 + ACP + 3-oxo-cis-vacc-11-enoyl-[acyl-carrier protein]  (cytosol)
   Genes: k141_101477_509_1735

42. fatty-acyl-ACP hydrolase (rxn08433_c0), EC 3.1.2.14
   H2O + Decanoyl-ACP → H+ + ACP + Decanoate  (cytosol)
   KEGG R08158; MetaNetX MNXR111735

43. fatty-acid--CoA ligase (decanoate), peroxisomal (rxn09453_c0), EC 6.2.1.3
   ATP + CoA + Decanoate → PPi + H+ + AMP + Decanoyl-CoA  (cytosol)
   MetaNetX MNXR118203

44. fatty-acyl-ACP hydrolase (rxn08434_c0), EC 3.1.2.14
   H2O + Myristoyl-ACP → H+ + ACP + Myristic acid  (cytosol)
   KEGG R08159; MetaNetX MNXR111736

45. acyl-coenzyme A ligase (rxn05736_c0), EC 6.2.1.3
   ATP + CoA + Myristic acid → PPi + H+ + AMP + Myristoyl-CoA  (cytosol)

46. fatty-acid-CoA ligase (decanoate transport via vectoral Co-A coupling) (rxn08448_c0), EC 6.2.1.3
   ATP [cytosol] + CoA [cytosol] + H+ [extracellular space] + Decanoate [extracellular space] → PPi [cytosol] + 2 H+ [cytosol] + AMP [cytosol] + Decanoyl-CoA [cytosol]

47. fatty-acid-CoA ligase (dodecanoate transport via vectoral Co-A coupling) (rxn08449_c0), EC 6.2.1.3
   ATP [cytosol] + CoA [cytosol] + H+ [extracellular space] + ddca [extracellular space] → PPi [cytosol] + 2 H+ [cytosol] + AMP [cytosol] + Lauroyl-CoA [cytosol]

48. fatty-acid-CoA ligase (tetradecanoate transport via vectoral Co-A coupling) (rxn08450_c0), EC 6.2.1.3
   ATP [cytosol] + CoA [cytosol] + H+ [extracellular space] + Myristic acid [extracellular space] → PPi [cytosol] + 2 H+ [cytosol] + AMP [cytosol] + Myristoyl-CoA [cytosol]

49. fatty-acid-CoA ligase (tetradecenoate transport via vectoral Co-A coupling) (rxn08451_c0), EC 6.2.1.3
   ATP [cytosol] + CoA [cytosol] + H+ [extracellular space] + tetradecenoate [extracellular space] → PPi [cytosol] + H+ [cytosol] + AMP [cytosol] + Tetradecenoyl-CoA [cytosol]

50. fatty-acid-CoA ligase (hexadecanoate transport via vectoral Co-A coupling) (rxn08452_c0), EC 6.2.1.3
   ATP [cytosol] + CoA [cytosol] + H+ [extracellular space] + Palmitate [extracellular space] → PPi [cytosol] + 2 H+ [cytosol] + AMP [cytosol] + Palmitoyl-CoA [cytosol]

51. fatty-acid-CoA ligase (hexadecenoate transport via vectoral Co-A coupling) (rxn08453_c0), EC 6.2.1.3
   ATP [cytosol] + CoA [cytosol] + H+ [extracellular space] + hexadecenoate [extracellular space] → PPi [cytosol] + H+ [cytosol] + AMP [cytosol] + Hexadecenoyl-CoA [cytosol]

52. fatty-acid-CoA ligase (octadecanoate transport via vectoral Co-A coupling) (rxn08454_c0), EC 6.2.1.3
   ATP [cytosol] + CoA [cytosol] + H+ [extracellular space] + ocdca [extracellular space] → PPi [cytosol] + 2 H+ [cytosol] + AMP [cytosol] + strcoa [cytosol]

53. fatty-acid-CoA ligase (octadecenoate transport via vectoral Co-A coupling) (rxn08455_c0), EC 6.2.1.3
   ATP [cytosol] + CoA [cytosol] + H+ [extracellular space] + octadecenoate [extracellular space] → PPi [cytosol] + H+ [cytosol] + AMP [cytosol] + Octadecenoyl-CoA [cytosol]

54. fatty-acid-CoA ligase (hexanoate transport via vectoral Co-A coupling) (rxn08456_c0), EC 6.2.1.3
   ATP [cytosol] + CoA [cytosol] + H+ [extracellular space] + Hexanoate [extracellular space] → PPi [cytosol] + 2 H+ [cytosol] + AMP [cytosol] + Hexanoyl-CoA [cytosol]

55. fatty-acid-CoA ligase (octanoate transport via vectoral Co-A coupling) (rxn08457_c0), EC 6.2.1.3
   ATP [cytosol] + CoA [cytosol] + H+ [extracellular space] + octanoate [extracellular space] → PPi [cytosol] + 2 H+ [cytosol] + AMP [cytosol] + Octanoyl-CoA [cytosol]

56. fatty-acid--CoA ligase (octadecynoate) (rxn09447_c0), EC 6.2.1.3
   ATP + CoA + octadecynoate → PPi + AMP + Octadecynoyl-CoA  (cytosol)

57. fatty-acyl-ACP hydrolase (rxn09456_c0), EC 3.1.2.14
   H2O + Octadecanoyl-ACP → H+ + ACP + ocdca  (cytosol)

58. acyl-coenzyme A ligase (rxn09449_c0), EC 6.2.1.3
   ATP + CoA + ocdca → PPi + H+ + AMP + strcoa  (cytosol)
   MetaNetX MNXR99164

59. fatty-acid--CoA ligase (Iso-C16:1) (rxn10019_c0), EC 6.2.1.3
   ATP + CoA + Fatty acid (Iso-C16:1) ⇌ PPi + H+ + AMP + Iso-C16:1 CoA  (cytosol)

60. fatty-acid--CoA ligase (anteiso-C17:1) (rxn10020_c0), EC 6.2.1.3
   ATP + CoA + Fatty acid (Anteiso-C17:1) ⇌ PPi + H+ + AMP + Anteiso-C17:1 CoA  (cytosol)

61. fatty-acid--CoA ligase (Iso-C17:1) (rxn10021_c0), EC 6.2.1.3
   ATP + CoA + Fatty acid (Iso-C17:1) ⇌ PPi + H+ + AMP + Iso-C17:1 CoA  (cytosol)

62. fatty-acid--CoA ligase (Iso-C14:0) (rxn10404_c0), EC 6.2.1.3
   ATP + CoA + fa1 → PPi + AMP + Iso-C14:0 CoA  (cytosol)

63. fatty-acid--CoA ligase (anteiso-C15:0) (rxn10405_c0), EC 6.2.1.3
   ATP + CoA + fa4 → PPi + AMP + Anteiso-C15:0 CoA  (cytosol)

64. fatty-acid--CoA ligase (Iso-C15:0) (rxn10406_c0), EC 6.2.1.3
   ATP + CoA + fa3 → PPi + AMP + Iso-C15:0 CoA  (cytosol)

65. fatty-acid--CoA ligase (Iso-C16:0) (rxn10407_c0), EC 6.2.1.3
   ATP + CoA + fa6 → PPi + AMP + Iso-C16:0 CoA  (cytosol)

66. fatty-acid--CoA ligase (Iso-C17:0) (rxn10409_c0), EC 6.2.1.3
   ATP + CoA + fa11 → PPi + AMP + Iso-C17:0 CoA  (cytosol)

67. acyl coa transferase (c18:1(c9)) (rxn12282_c0), EC 6.2.1.3
   ATP + CoA + Oleate → PPi + H+ + AMP + cis-octadec-9-enoyl-coa  (cytosol)
   MetaNetX MNXR122919

68. b-ketoacyl synthetase (Iso-C14:0) (rxn13667_c0), EC 2.3.1.179, 2.3.1.41
   12 H+ + 8 NADPH + 4 Malonyl-acyl-carrierprotein- + Iso-C6:0 ACP → 4 H2O + 8 NADP + 4 CO2 + 4 ACP + Iso-C14:0 ACP  (cytosol)
   Genes: k141_101477_509_1735

69. b-ketoacyl synthetase (Iso-C15:0) (rxn13668_c0), EC 2.3.1.179, 2.3.1.41
   12 H+ + 8 NADPH + 4 Malonyl-acyl-carrierprotein- + Iso-C7:0 ACP → 4 H2O + 8 NADP + 4 CO2 + 4 ACP + iso-C15:0 ACP  (cytosol)
   Genes: k141_101477_509_1735

70. b-ketoacyl synthetase (C15:0) (rxn13669_c0), EC 2.3.1.179, 2.3.1.41
   15 H+ + 10 NADPH + 5 Malonyl-acyl-carrierprotein- + Fatty Acid (n-C5:0 ACP) → 5 H2O + 10 NADP + 5 CO2 + 5 ACP + pentadecanoyl-ACP (n-C15:0ACP)  (cytosol)
   Genes: k141_101477_509_1735

71. b-ketoacyl synthetase (Iso-C16:0) (rxn13671_c0), EC 2.3.1.179, 2.3.1.41
   15 H+ + 10 NADPH + 5 Malonyl-acyl-carrierprotein- + Iso-C6:0 ACP → 5 H2O + 10 NADP + 5 CO2 + 5 ACP + Iso-C16:0 ACP  (cytosol)
   Genes: k141_101477_509_1735

72. b-ketoacyl synthetase (C17:0) (rxn13673_c0), EC 2.3.1.179, 2.3.1.41
   18 H+ + 12 NADPH + 6 Malonyl-acyl-carrierprotein- + Fatty Acid (n-C5:0 ACP) → 6 H2O + 12 NADP + 6 CO2 + 6 ACP + heptadecanoyl-ACP (n-C17:0ACP)  (cytosol)
   Genes: k141_101477_509_1735

73. MALONYL-ACPDECARBOX-RXN (rxn27984_c0), EC 2.3.1.179, 2.3.1.41
   H+ + Malonyl-acyl-carrierprotein- → CO2 + Acetyl-ACP  (cytosol)
   Genes: k141_101477_509_1735

74. Acyl-[acyl-carrier-protein]:malonyl-[acyl-carrier-protein] C-acyltransferase (decarboxylating) (rxn05347_c0), EC 2.3.1.179, 2.3.1.41
   H+ + Malonyl-acyl-carrierprotein- + Acetyl-ACP → CO2 + ACP + Acetoacetyl-ACP  (cytosol)
   Genes: k141_101477_509_1735 or k141_52603_2648_1719
   KEGG R04355; MetaNetX MNXR100912

75. RXN-9548 (rxn34724_c0), EC 3.1.2.14
   H2O + Stearoyl-[acyl-carrier protein] → H+ + ACP + ocdca  (cytosol)